pair7_40-310REF (csiro/PLUM): EICOSANOID METABOLISM
Organism: Pseudomonas aeruginosa PAO1
7 reactions.
The model file names no subsystems; reactions are grouped by the subsystem or pathway that their identifiers have in BiGG, VMH, KEGG or MetaCyc, so a group may be only a fragment of its pathway.

1. RE3340
   3(S),12(S)-dihydroxy-5-oxo-eicosa-8E,10E,14Z-trienoyl-CoA + Nicotinamide adenine dinucleotide => 3,5-dioxo-12(S)-hydroxy-eicosa-8E,10E,14Z-trienoyl-CoA + H+ + Nicotinamide adenine dinucleotide - reduced  (cytosol)

2. HMR 1373
   Delta12-Prostaglandin J2 => Prostaglandin J2  (cytosol)

3. RE2080
   Prostaglandin J2 => 15-deoxy-prostaglandin J2 + H2O  (cytosol)

4. RE3570
   15-hydroperoxyeicosa-8Z,11Z,13E-trienoate + 2 H+ => 15-hydroxy-(8Z,11Z,13E)-eicosatrienoate + H2O  (cytosol)

5. RE3499
   5,6-epoxy,18R-HEPE + H2O => 5,12,18R-TriHEPE  (cytosol)

6. RE3492
   Leukotriene A5 + H2O => 5,12-dihydroxy-6E-LTB5  (cytosol)

7. Carbonyl Reductase (NADPH)
   Leukotriene B4(1-) + Nicotinamide adenine dinucleotide => 12-oxo-leukotriene B4 + H+ + Nicotinamide adenine dinucleotide - reduced  (cytosol)